One subsystem of iMK_draft06 (jdtibochab/sensitivityAnalysis), a genome-scale metabolic model of an organism or community that the file does not name: 8 reactions and 10 genes.
The model file names no subsystems; reactions are grouped by the subsystem or pathway that their identifiers have in BiGG, VMH, KEGG or MetaCyc, so a group may be only a fragment of its pathway.

reaction | equation | compartment | EC | gene rule | PMID
Aspartate carbamoyltransferase, cytosol | Carbamoyl phosphate + L-Aspartate => N-Carbamoyl-L-aspartate + Phosphate | cytosol | 2.1.3.2 | CylT011735-RA or CylT025259-RA | -
Hydrogen-carbonate:L-glutamine amido-ligase, mitochondria | 2 ATP C10H12N5O13P3 + Bicarbonate + H2O + L-Glutamine => 2 ADP C10H12N5O10P2 + Carbamoyl phosphate + 2 H+ + L-Glutamate + Phosphate | mitochondria | 6.3.5.5 | CylT013064-RA | -
Aspartate carbamoyltransferase, mitochondria | Carbamoyl phosphate + L-Aspartate => Phosphate + N-Carbamoyl-L-aspartate | mitochondria | 2.1.3.2 | CylT011735-RA or CylT025259-RA | -
ATP:UDP phosphotransferase, mitochondria | ATP C10H12N5O13P3 + UDP => ADP C10H12N5O10P2 + UTP | mitochondria | 2.7.4.6 | CylT002234-RA or CylT004545-RA or CylT007589-RA or CylT011031-RA or CylT013659-RA or CylT018575-RA or CylT019465-RA | -
ATP:CDP phosphotransferase, mitochondria | ATP C10H12N5O13P3 + CDP => ADP C10H12N5O10P2 + CTP | mitochondria | 2.7.4.6 | CylT002234-RA or CylT004545-RA or CylT007589-RA or CylT011031-RA or CylT013659-RA or CylT018575-RA or CylT019465-RA | -
ATP:dTDP phosphotransferase, mitochondria | ATP C10H12N5O13P3 + DTDP => ADP C10H12N5O10P2 + DTTP | mitochondria | 2.7.4.6 | CylT002234-RA or CylT004545-RA or CylT007589-RA or CylT011031-RA or CylT013659-RA or CylT018575-RA or CylT019465-RA | -
ATP:dUDP phosphotransferase, mitochondria | ATP C10H12N5O13P3 + DUDP => ADP C10H12N5O10P2 + DUTP | mitochondria | 2.7.4.6 | CylT002234-RA or CylT004545-RA or CylT007589-RA or CylT011031-RA or CylT013659-RA or CylT018575-RA or CylT019465-RA | -
ATP:dCDP phosphotransferase, mitochondria | ATP C10H12N5O13P3 + DCDP => ADP C10H12N5O10P2 + DCTP | mitochondria | 2.7.4.6 | CylT002234-RA or CylT004545-RA or CylT007589-RA or CylT011031-RA or CylT013659-RA or CylT018575-RA or CylT019465-RA | -

Genes: CylT011735-RA, CylT025259-RA, CylT013064-RA, CylT002234-RA, CylT004545-RA, CylT007589-RA, CylT011031-RA, CylT013659-RA, CylT018575-RA, CylT019465-RA

Subsystem: Pyrimidine metabolism